One subsystem of AGORA2 Helicobacter pylori Hp P 8, a genome-scale metabolic model of Helicobacter pylori Hp P 8, version 2.01: 10 reactions and 12 genes.
Reactions are grouped by the subsystem they have in other AGORA2 strains.

- D-Erythrose 4-phosphate + Water + Phosphoenolpyruvate -> 2-Dehydro-3-deoxy-D-arabino-heptonate 7-phosphate + hydrogenphosphate in the cytoplasm. 3-deoxy-D-arabino-heptulosonate 7-phosphate synthetase (EC 4.1.2.15), encoded by AYS68_RS01045 and unknown genes.
- 2-Dehydro-3-deoxy-D-arabino-heptonate 7-phosphate -> 3-Dehydroquinate + hydrogenphosphate in the cytoplasm. 3-dehydroquinate synthase (EC 4.2.3.4), encoded by WP_001156329.1 or AYS68_RS01790.
- 3-Dehydroquinate -> 3-Dehydroshikimate + Water in the cytoplasm. 3-dehydroquinate dehydratase, irreversible (EC 4.2.1.10), encoded by AYS68_RS02400 or WP_000699284.1.
- 3-Dehydroshikimate + proton + Nicotinamide adenine dinucleotide phosphate - reduced <-> Nicotinamide adenine dinucleotide phosphate + Shikimate in the cytoplasm. shikimate dehydrogenase (EC 1.1.1.25), encoded by AYS68_RS06395 or WP_000769561.1.
- ATP + Shikimate -> ADP + proton + Shikimate 5-phosphate in the cytoplasm. shikimate kinase (EC 2.7.1.71), encoded by 992077.3.248_1.peg.
- Phosphoenolpyruvate + Shikimate 5-phosphate <-> 5-O-(1-Carboxyvinyl)-3-phosphoshikimate + hydrogenphosphate in the cytoplasm. 3-phosphoshikimate 1-carboxyvinyltransferase (EC 2.5.1.19), encoded by 992077.3.626_6.peg.
- 5-O-(1-Carboxyvinyl)-3-phosphoshikimate -> chorismate + hydrogenphosphate in the cytoplasm. chorismate synthase (EC 4.2.3.5), encoded by 992077.3.813_9.peg.
- chorismate -> Prephenate in the cytoplasm. chorismate mutase (EC 5.4.99.5), encoded by 992077.3.385_10.peg.
- L-Arogenate + Oxaloacetate <-> L-aspartate + Prephenate in the cytoplasm. L-arogenate:2-oxoglutarate aminotransferase (EC 2.6.1.57), encoded by 992077.3.822_21.peg.
- 2-Oxoglutarate + L-phenylalanine <-> L-glutamate + keto-phenylpyruvate in the cytoplasm. Phenylalanine Transaminase (EC 2.6.1.1, 2.6.1.42, 2.6.1.5, 2.6.1.57, 2.6.1.58, 2.6.1.9), encoded by 992077.3.822_21.peg.

Genes: 992077.3.385_10.peg, 992077.3.813_9.peg, AYS68_RS01045, WP_001156329.1, AYS68_RS01790, AYS68_RS02400, WP_000699284.1, 992077.3.822_21.peg, 992077.3.626_6.peg, AYS68_RS06395, WP_000769561.1, 992077.3.248_1.peg

Subsystem: Phenylalanine metabolism